Pathway: Fatty acid degradation - Streptococcus dysgalactiae subsp. equisimilis ATCC 12394
KEGG pathway sdg00071
Organism: Streptococcus dysgalactiae subsp. equisimilis ATCC 12394 (Prokaryotes > Bacteria > Bacilli > Streptococcus)
Projected from a reference pathway through KEGG orthologs, so not all of it need apply to this organism.
Class: Metabolism > Lipid metabolism

Reactions:
(S)-3-Hydroxyhexadecanoyl-CoA <=> 3-Oxopalmitoyl-CoA. (S)-3-Hydroxyhexadecanoyl-CoA + NAD+ <=> 3-Oxopalmitoyl-CoA + NADH + H+ (R04737, EC 1.1.1.35). Catalysed by 3-hydroxyacyl-CoA dehydrogenase: SDE12394_08340.
3-Oxopalmitoyl-CoA <=> Tetradecanoyl-CoA + Acetyl-CoA. Tetradecanoyl-CoA + Acetyl-CoA <=> CoA + 3-Oxopalmitoyl-CoA (R03991, EC 2.3.1.16). Catalysed by acetyl-CoA acyltransferase: SDE12394_08335.
(S)-3-Hydroxytetradecanoyl-CoA <=> 3-Oxotetradecanoyl-CoA. (S)-3-Hydroxytetradecanoyl-CoA + NAD+ <=> 3-Oxotetradecanoyl-CoA + NADH (R04739, EC 1.1.1.35). Catalysed by 3-hydroxyacyl-CoA dehydrogenase: SDE12394_08340.
3-Oxotetradecanoyl-CoA <=> Lauroyl-CoA + Acetyl-CoA. Lauroyl-CoA + Acetyl-CoA <=> CoA + 3-Oxotetradecanoyl-CoA (R03858, EC 2.3.1.16). Catalysed by acetyl-CoA acyltransferase: SDE12394_08335.
(S)-3-Hydroxydodecanoyl-CoA <=> 3-Oxododecanoyl-CoA. (S)-3-Hydroxydodecanoyl-CoA + NAD+ <=> 3-Oxododecanoyl-CoA + NADH + H+ (R04741, EC 1.1.1.35). Catalysed by 3-hydroxyacyl-CoA dehydrogenase: SDE12394_08340.
3-Oxododecanoyl-CoA <=> Decanoyl-CoA + Acetyl-CoA. Decanoyl-CoA + Acetyl-CoA <=> CoA + 3-Oxododecanoyl-CoA (R04742, EC 2.3.1.16). Catalysed by acetyl-CoA acyltransferase: SDE12394_08335.
(S)-Hydroxydecanoyl-CoA <=> 3-Oxodecanoyl-CoA. (S)-Hydroxydecanoyl-CoA + NAD+ <=> 3-Oxodecanoyl-CoA + NADH + H+ (R04743, EC 1.1.1.35). Catalysed by 3-hydroxyacyl-CoA dehydrogenase: SDE12394_08340.
3-Oxodecanoyl-CoA <=> Octanoyl-CoA + Acetyl-CoA. Octanoyl-CoA + Acetyl-CoA <=> CoA + 3-Oxodecanoyl-CoA (R03778, EC 2.3.1.16). Catalysed by acetyl-CoA acyltransferase: SDE12394_08335.
(S)-3-Hydroxyoctanoyl-CoA <=> 3-Oxooctanoyl-CoA. (S)-3-Hydroxyoctanoyl-CoA + NAD+ <=> 3-Oxooctanoyl-CoA + NADH + H+ (R04745, EC 1.1.1.35). Catalysed by 3-hydroxyacyl-CoA dehydrogenase: SDE12394_08340.
3-Oxooctanoyl-CoA <=> Hexanoyl-CoA + Acetyl-CoA. Hexanoyl-CoA + Acetyl-CoA <=> CoA + 3-Oxooctanoyl-CoA (R04747, EC 2.3.1.16). Catalysed by acetyl-CoA acyltransferase: SDE12394_08335.
(S)-Hydroxyhexanoyl-CoA <=> 3-Oxohexanoyl-CoA. (S)-Hydroxyhexanoyl-CoA + NAD+ <=> 3-Oxohexanoyl-CoA + NADH + H+ (R04748, EC 1.1.1.35). Catalysed by 3-hydroxyacyl-CoA dehydrogenase: SDE12394_08340.
3-Oxohexanoyl-CoA <=> Butanoyl-CoA + Acetyl-CoA. Acetyl-CoA + Butanoyl-CoA <=> CoA + 3-Oxohexanoyl-CoA (R01177, EC 2.3.1.16, 2.3.1.9). Catalysed by acetyl-CoA C-acetyltransferase: SDE12394_08505; acetyl-CoA acyltransferase: SDE12394_08335.
(S)-3-Hydroxybutanoyl-CoA <=> Acetoacetyl-CoA. (S)-3-Hydroxybutanoyl-CoA + NAD+ <=> Acetoacetyl-CoA + NADH + H+ (R01975, EC 1.1.1.35). Catalysed by 3-hydroxyacyl-CoA dehydrogenase: SDE12394_08340.
Acetoacetyl-CoA <=> Acetyl-CoA. 2 Acetyl-CoA <=> CoA + Acetoacetyl-CoA (R00238, EC 2.3.1.16, 2.3.1.9). Catalysed by acetyl-CoA C-acetyltransferase: SDE12394_08505; acetyl-CoA acyltransferase: SDE12394_08335.
Hexadecanoic acid <=> Palmitoyl-CoA. ATP + Hexadecanoic acid + CoA <=> AMP + Palmitoyl-CoA + Diphosphate (R01280, EC 6.2.1.3). Catalysed by long-chain-fatty-acid---CoA ligase: SDE12394_02835.
Primary alcohol <=> Aldehyde. Primary alcohol + NAD+ <=> Aldehyde + NADH + H+ (R00623, EC 1.1.1.1). Catalysed by acetaldehyde dehydrogenase / alcohol dehydrogenase: SDE12394_00225, SDE12394_10010; alcohol dehydrogenase, propanol-preferring: SDE12394_00230.

Modules complete in this genome:
beta-Oxidation, acyl-CoA synthesis (M00086)
